84110.0 (lanl/friendlyNets): Galactose metabolism
Organism: Slackia heliotrinireducens
6 reactions and 5 genes.
The model file names no subsystems; reactions are grouped by the subsystem or pathway that their identifiers have in BiGG, VMH, KEGG or MetaCyc, so a group may be only a fragment of its pathway.

1. UDPglucose 4-epimerase, EC 5.1.3.2
   UDP-glucose <-> UDP-galactose  (cytosol)
   Genes: VEH03353.1

2. UDP-D-galactopyranose furanomutase, EC 5.4.99.9
   UDP-galactose <-> UDP-D-galacto-1,4-furanose  (cytosol)
   Genes: VEH00911.1

3. UDPglucose:alpha-D-galactose-1-phosphate uridylyltransferase, EC 2.7.7.12
   UDP-glucose + D-Galactose 1-phosphate <-> UDP-galactose + Glucose-1-phosphate  (cytosol)
   Genes: VEG99341.1

4. Galactitol-1-phosphate:NAD oxidoreductase, EC 1.1.1.-, 1.1.1.251
   NAD + Galactitol 1-phosphate <-> D-Tagatose 6-phosphate + NADH + H+  (cytosol)
   Genes: VEH00868.1

5. ATP:D-galactose 1-phosphotransferase, EC 2.7.1.6
   ATP + Galactose -> ADP + H+ + D-Galactose 1-phosphate  (cytosol)
   Genes: VEG99343.1

6. UTP:alpha-D-galactose-1-phosphate uridylyltransferase, EC 2.7.7.10
   D-Galactose 1-phosphate + UTP -> PPi + UDP-galactose  (cytosol)
   Genes: VEG99341.1

Genes: VEH03353.1, VEH00911.1, VEH00868.1, VEG99341.1, VEG99343.1